Glyoxylate and dicarboxylate metabolism in an organism or community that the file does not name
Subsystem of Eubacterium_5 (cgj-tang/MAMBO_MCMC_run), a genome-scale metabolic model of an organism or community that the file does not name. It holds 3 reactions and 5 genes.
The model file names no subsystems; reactions are grouped by the subsystem or pathway that their identifiers have in BiGG, VMH, KEGG or MetaCyc, so a group may be only a fragment of its pathway.

- 4-Hydroxy-2-oxoglutarate <=> Pyruvate + Glyoxalate in the cytosol_0. 4-Hydroxy-2-oxoglutarate glyoxylate-lyase (EC 4.1.3.16, 4.1.3.42), encoded by ((kb|g.1781.peg.1287) or (kb|g.1781.peg.1623)) and ((kb|g.1781.peg.1287) or (kb|g.1781.peg.1623)).
- 2 H2O2 => 2 H2O + O2 in the cytosol_0. hydrogen-peroxide:hydrogen-peroxide oxidoreductase (EC 1.11.1.21, 1.11.1.6), encoded by kb|g.1781.peg.1333.
- Hydroxypyruvate <=> Tartronate semialdehyde in the cytosol_0. Hydroxypyruvate ketol-isomerase (EC 5.3.1.22), encoded by (kb|g.1781.peg.631) or (kb|g.1781.peg.572).